KBase model GCF_001027285.1: Thiamine metabolism
Organism: Archangium gephyra
7 reactions and 9 genes.
The model file names no subsystems; reactions are grouped by the subsystem or pathway that their identifiers have in BiGG, VMH, KEGG or MetaCyc, so a group may be only a fragment of its pathway.

1. ATP:4-amino-5-hydroxymethyl-2-methylpyrimidine 5-phosphotransferase (rxn02484_c0), EC 2.7.1.49
   ATP + Toxopyrimidine ⇌ ADP + H+ + 4-Amino-5-phosphomethyl-2-methylpyrimidine  (cytosol)
   Genes: AA314_RS18455 and AA314_RS33160
   KEGG R03471

2. ATP:4-amino-2-methyl-5-phosphomethylpyrimidine phosphotransferase (rxn03108_c0), EC 2.7.4.7
   ATP + H+ + 4-Amino-5-phosphomethyl-2-methylpyrimidine ⇌ ADP + 4-Amino-2-methyl-5-diphosphomethylpyrimidine  (cytosol)
   Genes: AA314_RS18455 and AA314_RS33160
   KEGG R04509

3. 2-methyl-4-amino-5-hydroxymethylpyrimidine-diphosphate:4-methyl-5-(2-phosphoethyl)-thiazole 2-methyl-4-aminopyridine-5-methenyltransferase (rxn02305_c0), EC 2.5.1.3
   4-Methyl-5--2-phosphoethyl-thiazole + 4-Amino-2-methyl-5-diphosphomethylpyrimidine ⇌ PPi + Thiamine phosphate  (cytosol)
   Genes: AA314_RS34345 and AA314_RS18445
   KEGG R03223

4. ATP:thiamin-phosphate phosphotransferase (rxn00438_c0), EC 2.7.4.16
   ATP + H+ + Thiamine phosphate ⇌ ADP + TPP  (cytosol)
   Genes: AA314_RS45980
   KEGG R00617

5. glycine oxidase (rxn07295_c0), EC 1.4.3.19
   Glycine → 3 H+ + Iminoglycine  (cytosol)
   Genes: AA314_RS30455 and AA314_RS21565
   KEGG R07463

6. 1-Deoxy-D-xylulose-5-phosphate pyruvate-lyase (carboxylating) (rxn03909_c0), EC 2.2.1.7
   Pyruvate + H+ + Glyceraldehyde3-phosphate → CO2 + 1-deoxy-D-xylulose5-phosphate  (cytosol)
   Genes: AA314_RS21200
   KEGG R05636

7. ATP:4-methyl-5-(2-hydroxyethyl)-thiazole 2-phosphotransferase (rxn03075_c0), EC 2.7.1.50
   ATP + 4-Methyl-5--2-hydroxyethyl-thiazole ⇌ ADP + H+ + 4-Methyl-5--2-phosphoethyl-thiazole  (cytosol)
   Genes: AA314_RS34340
   KEGG R04448

Genes: AA314_RS34345, AA314_RS18445, AA314_RS18455, AA314_RS33160, AA314_RS30455, AA314_RS21565, AA314_RS21200, AA314_RS34340, AA314_RS45980